137591.34 (emmamglass/ProbioticsAndWomensHealth): Riboflavin metabolism
Organism: Weissella cibaria
10 reactions and 16 genes.
The model file names no subsystems; reactions are grouped by the subsystem or pathway that their identifiers have in BiGG, VMH, KEGG or MetaCyc, so a group may be only a fragment of its pathway.
Gene identifiers with a prefix, such as wcf:C6P13_08920, appear to be sequence matches in KEGG and can belong to other species.

1. 5-amino-6-(5-phosphoribitylamino)uracil phosphatase (rxn31834_c), EC 3.1.3.-, 3.1.3.104
   5-Amino-6--5-phosphoribitylaminouracil + H2O => 4--1-D-Ribitylamino-5-aminouracil + Phosphate  (cytosol)
   Genes: wcf:C6P13_08920 or erm:EYR00_04730 or dho:Dia5BBH33_04970 or wcf:C6P13_00115 or wcb:AO080_09675 or wcf:C6P13_08400 or pnp:IJ22_02920

2. 5-amino-6-(D-ribitylamino)uracil butanedionetransferase (rxn32021_c), EC 2.5.1.78
   3-4-dihydroxy-2-butanone4-phosphate + 4--1-D-Ribitylamino-5-aminouracil => 2 H2O + Phosphate + H+ + 6-7-Dimethyl-8--1-D-ribityllumazine  (cytosol)
   Genes: wcb:AO080_00045

3. 6,7-Dimethyl-8-(1-D-ribityl)lumazine:6,7-dimethyl-8-(1-D-ribityl) (rxn32591_c), EC 2.5.1.9
   2 6-7-Dimethyl-8--1-D-ribityllumazine + H+ => Riboflavin + 4--1-D-Ribitylamino-5-aminouracil  (cytosol)
   Genes: wcb:AO080_00055

4. ATP:riboflavin 5'-phosphotransferase (rxn32424_c), EC 2.7.1.26
   ATP + Riboflavin <=> ADP + FMN  (cytosol)
   Genes: wcb:AO080_07770 or sbr:SY1_23010 or clo:HMPREF0868_0253

5. Fmn Hydrolase (rxn38689_c), EC 3.1.3.-, 3.1.3.102, 3.1.3.2
   H2O + FMN => Phosphate + H+ + Riboflavin  (cytosol)
   Genes: wcf:C6P13_08920 or erm:EYR00_04730 or wcf:C6P13_00115 or wcf:C6P13_08400

6. ATP:FMN adenylyltransferase (rxn33129_c), EC 2.7.7.2
   ATP + FMN => PPi + FAD  (cytosol)
   Genes: wcb:AO080_07770 or sbr:SY1_23010 or clo:HMPREF0868_0253

7. 5-Amino-6-(5-Phosphoribitylamino)Uracil:Nadp+ 1'-Oxidoreductase (rxn33143_c), EC 1.1.1.193
   NADP + 5-Amino-6--5-phosphoribitylaminouracil <=> NADPH + H+ + 5-Amino-6--5-phosphoribosylaminouracil  (cytosol)
   Genes: wcb:AO080_00060

8. 3,4-Dihydroxy-2-butanone 4-phosphate synthase (rxn32814_c), EC 4.1.99.12
   D-Ribulose5-phosphate => Formate + H+ + 3-4-dihydroxy-2-butanone4-phosphate  (cytosol)
   Genes: wcb:AO080_00050 or wcb:AO080_05555

9. GTP 7,8-8,9-dihydrolase (diphosphate-forming) (rxn32287_c), EC 3.5.4.25
   3 H2O + GTP => PPi + Formate + 3 H+ + 2,5-Diamino-6-(5'-phosphoribosylamino)-4-pyrimidineone  (cytosol)
   Genes: wcb:AO080_00050 or arn:CGK93_10245 or wcb:AO080_05555

10. 2,5-Diamino-6-hydroxy-4-(5-phosphoribosylamino)-pyrimidine 2-aminohydrolase (rxn32932_c), EC 3.5.4.26
   2,5-Diamino-6-(5'-phosphoribosylamino)-4-pyrimidineone + H2O + H+ => 5-Amino-6--5-phosphoribosylaminouracil + NH3  (cytosol)
   Genes: wcb:AO080_00060